One subsystem of Bacteroides_ovatus_MODEL (pavan-kumar-s/community_modelling), a genome-scale metabolic model of Bacteroides ovatus: 8 reactions and 13 genes.
The model file names no subsystems; reactions are grouped by the subsystem or pathway that their identifiers have in BiGG, VMH, KEGG or MetaCyc, so a group may be only a fragment of its pathway.

1. ATP:D-glucose 6-phosphotransferase, EC 2.7.1.1, 2.7.1.2
   ATP + D-Glucose ⇌ ADP + H+ + D-glucose-6-phosphate  (cytosol)
   Genes: Bacteroides_ovatus.CDS.5037

2. 1D-myo-inositol-3-phosphate lyase (isomerizing), EC 5.5.1.4
   D-glucose-6-phosphate ⇌ Inositol 3-phosphate  (cytosol)
   Genes: Bacteroides_ovatus.CDS.5239

3. 1D-myo-Inositol 3-phosphate phosphohydrolase, EC 3.1.3.25
   H2O + Inositol 3-phosphate → Phosphate + L-Inositol  (cytosol)
   Genes: Bacteroides_ovatus.CDS.4678

4. myo-Inositol:NAD+ 2-oxidoreductase, EC 1.1.1.18
   NAD + L-Inositol ⇌ NADH + H+ + 2-Inosose  (cytosol)
   Genes: (Bacteroides_ovatus.CDS.823 and Bacteroides_ovatus.CDS.1292 and Bacteroides_ovatus.CDS.1291) or (Bacteroides_ovatus.CDS.1292 and Bacteroides_ovatus.CDS.823 and Bacteroides_ovatus.CDS.1291)

5. dTTP:alpha-D-glucose-1-phosphate thymidylyltransferase, EC 2.7.7.24
   Glucose-1-phosphate + TTP → PPi + dTDPglucose  (cytosol)
   Genes: Bacteroides_ovatus.CDS.4212 and Bacteroides_ovatus.CDS.2822

6. dTDPglucose 4,6-hydro-lyase, EC 4.2.1.46
   dTDPglucose → H2O + dTDP-4-oxo-6-deoxy-D-glucose  (cytosol)
   Genes: Bacteroides_ovatus.CDS.4213 and Bacteroides_ovatus.CDS.2821

7. dTDP-4-dehydro-6-deoxy-D-glucose 3,5-epimerase, EC 5.1.3.13
   dTDP-4-oxo-6-deoxy-D-glucose ⇌ dTDP-4-oxo-L-rhamnose  (cytosol)
   Genes: Bacteroides_ovatus.CDS.2431

8. dTDP-6-deoxy-L-mannose:NADP+ 4-oxidoreductase, EC 1.1.1.133
   NADP + dTDP-rhamnose ⇌ NADPH + H+ + dTDP-4-oxo-L-rhamnose  (cytosol)
   Genes: Bacteroides_ovatus.CDS.3594 and Bacteroides_ovatus.CDS.2583

Genes: Bacteroides_ovatus.CDS.5037, Bacteroides_ovatus.CDS.2431, Bacteroides_ovatus.CDS.4213, Bacteroides_ovatus.CDS.2821, Bacteroides_ovatus.CDS.823, Bacteroides_ovatus.CDS.1292, Bacteroides_ovatus.CDS.1291, Bacteroides_ovatus.CDS.4212, Bacteroides_ovatus.CDS.2822, Bacteroides_ovatus.CDS.4678, Bacteroides_ovatus.CDS.5239, Bacteroides_ovatus.CDS.3594, Bacteroides_ovatus.CDS.2583

Subsystem: Streptomycin biosynthesis